374931.10 (emmamglass/PATHGENN): Pantothenate and CoA biosynthesis
Organism: Haemophilus influenzae PittGG
12 reactions and 14 genes.
The model file names no subsystems; reactions are grouped by the subsystem or pathway that their identifiers have in BiGG, VMH, KEGG or MetaCyc, so a group may be only a fragment of its pathway.
Gene identifiers with a prefix, such as hin:HI0152, appear to be sequence matches in KEGG and can belong to other species.

1. CoA:apo-[acyl-carrier-protein] pantetheinephosphotransferase, EC 2.7.8.-, 2.7.8.7
   CoA + apo-ACP ⇌ Adenosine 3-5-bisphosphate + ACP  (cytosol)
   Genes: hin:HI0152 or hit:NTHI0240

2. ATP:pantothenate 4'-phosphotransferase, EC 2.7.1.33, 2.7.1.34
   Pantetheine + ATP ⇌ Phosphopantetheine + ADP + H+  (cytosol)
   Genes: hit:NTHI0713

3. Dephospho-CoA nucleotidohydrolase, EC 3.6.1.9
   Dephospho-CoA + H2O ⇌ Phosphopantetheine + AMP + 2 H+  (cytosol)
   Genes: hit:NTHI0591

4. Pantetheine-Phosphate Adenylyltransferase, EC 2.7.7.3
   ATP + Phosphopantetheine → PPi + Dephospho-CoA  (cytosol)
   Genes: hiq:CGSHiGG_06535

5. Dephospho-Coa Kinase, EC 2.7.1.24
   ATP + Dephospho-CoA → ADP + CoA + H+  (cytosol)
   Genes: apag:EIA51_08545 or hiq:CGSHiGG_08000

6. ATP:pantothenate 4'-phosphotransferase, EC 2.7.1.33
   PAN + ATP ⇌ 4-phosphopantothenate + ADP + H+  (cytosol)
   Genes: hit:NTHI0713

7. (R)-4'-Phosphopantothenate:L-Cysteine Ligase, EC 6.3.2.5
   4-phosphopantothenate + CTP + L-Cysteine → PPi + CMP + 2 H+ + (R)-4'-Phosphopantothenoyl-L-cysteine  (cytosol)
   Genes: hiq:CGSHiGG_08340

8. ATP:pantothenate 4'-phosphotransferase, EC 2.7.1.33
   N-Pantothenoylcysteine + ATP ⇌ (R)-4'-Phosphopantothenoyl-L-cysteine + ADP + H+  (cytosol)
   Genes: hit:NTHI0713

9. N-[(R)-4'-Phosphopantothenoyl]-L-cysteine carboxy-lyase, EC 4.1.1.36
   (R)-4'-Phosphopantothenoyl-L-cysteine + H+ → CO2 + Phosphopantetheine  (cytosol)
   Genes: hiq:CGSHiGG_08340

10. Acetolactate Synthase, EC 2.2.1.6
   2 Pyruvate + H+ → ALCTT + CO2  (cytosol)
   Genes: hin:HI1585 or hit:NTHI0894 or hiq:CGSHiGG_10210 or hit:NTHI1468

11. 2,3-Dihydroxy-3-Methylbutanoate:Nadp+ Oxidoreductase (Isomerizing), EC 1.1.1.86
   NADPH + H+ + ALCTT ⇌ 2,3-Dihydroxy-isovalerate + NADP  (cytosol)
   Genes: hiq:CGSHiGG_06705

12. 2,3-Dihydroxy-3-methylbutanoate hydro-lyase, EC 4.2.1.9
   2,3-Dihydroxy-isovalerate → H2O + 3-Methyl-2-oxobutanoate  (cytosol)
   Genes: hiq:CGSHiGG_07165

Genes: hin:HI0152, hit:NTHI0240, hit:NTHI0591, hit:NTHI0713, hin:HI1585, hit:NTHI0894, hiq:CGSHiGG_10210, hit:NTHI1468, hiq:CGSHiGG_06535, hiq:CGSHiGG_08340, hiq:CGSHiGG_06705, hiq:CGSHiGG_07165, apag:EIA51_08545, hiq:CGSHiGG_08000